Starch and sucrose metabolism in Lactiplantibacillus plantarum
Subsystem of Lactobacillus plantarum strain Nizo2484 (Tjmoutinho/Lactobacillus), a genome-scale metabolic model of Lactiplantibacillus plantarum. It holds 10 reactions and 15 genes.
The model file names no subsystems; reactions are grouped by the subsystem or pathway that their identifiers have in BiGG, VMH, KEGG or MetaCyc, so a group may be only a fragment of its pathway.

- ATP + Glucose-1-phosphate ⇌ PPi + ADPglucose in the cytosol. ATP:alpha-D-glucose-1-phosphate adenylyltransferase (EC 2.7.7.27), encoded by 1590_._203_._peg_._1699 and 1590_._203_._peg_._1700.
- Phosphate + TRHL ⇌ D-Glucose + beta-D-Glucose 1-phosphate in the cytosol. alpha,alpha-Trehalose:orthophosphate beta-D-glucosyltransferase (EC 2.4.1.64), encoded by 1590_._203_._peg_._2428 or 1590_._203_._peg_._351.
- Phosphate + Maltose ⇌ D-Glucose + beta-D-Glucose 1-phosphate in the cytosol. Maltose:phosphate 1-beta-D-glucosyltransferase (EC 2.4.1.8), encoded by 1590_._203_._peg_._2428 or 1590_._203_._peg_._351.
- H2O + Trehalose 6-phosphate ⇌ D-Glucose + D-glucose-6-phosphate in the cytosol. alpha,alpha-Trehalose-6-phosphate phosphoglucohydrolase (EC 3.2.1.122, 3.2.1.93), encoded by 1590_._203_._peg_._2357.
- H2O + Amylotriose ⇌ D-Glucose + Maltose in the cytosol. Maltodextrin glucosidase (maltotriose) (EC 2.4.1.8, 3.2.1.20), encoded by 1590_._203_._peg_._1622 or 1590_._203_._peg_._2417 or 1590_._203_._peg_._2420 or 1590_._203_._peg_._2435.
- H2O + Maltose → 2 D-Glucose in the cytosol. maltose glucohydrolase (EC 3.2.1.20), encoded by (1590_._203_._peg_._1622 or 1590_._203_._peg_._2417 or 1590_._203_._peg_._2420 or 1590_._203_._peg_._2435) or 1590_._203_._peg_._1544 or 1590_._203_._peg_._1626.
- beta-D-Glucose 1-phosphate ⇌ beta-D-Glucose 6-phosphate in the cytosol. beta-D-Glucose 1-phosphate 1,6-phosphomutase (EC 5.4.2.6), encoded by (1590_._203_._peg_._1707 or 1590_._203_._peg_._2526) or (1590_._203_._peg_._1707 or 1590_._203_._peg_._2526).
- H2O + CELB → 2 beta-D-Glucose in the cytosol. cellobiose glucohydrolase (EC 3.2.1.21), encoded by 1590_._203_._peg_._1624.
- H+ + Glucose-1-phosphate + 1,3-Bisphospho-D-glycerate ⇌ 3-Phosphoglycerate + alpha-D-glucose-1,6-biphosphate in the cytosol. 3-phospho-D-glyceroyl-phosphate:alpha-D-glucose-1-phosphate 6-phosphotransferase (EC 2.7.1.106), encoded by 1590_._203_._peg_._205.
- H2O + CELB → 2 D-Glucose in the cytosol. cellobiose glucohydrolase (EC 3.2.1.21, 3.2.1.74), encoded by 1590_._203_._peg_._1624.

Genes: 1590_._203_._peg_._1622, 1590_._203_._peg_._2417, 1590_._203_._peg_._2420, 1590_._203_._peg_._2435, 1590_._203_._peg_._1544, 1590_._203_._peg_._1626, 1590_._203_._peg_._1699, 1590_._203_._peg_._1700, 1590_._203_._peg_._2428, 1590_._203_._peg_._351, 1590_._203_._peg_._1624, 1590_._203_._peg_._205, 1590_._203_._peg_._1707, 1590_._203_._peg_._2526, 1590_._203_._peg_._2357